Fructose and mannose metabolism in Staphylococcus aureus ST228 10497
Subsystem of AGORA2 Staphylococcus aureus ST228 10497, a genome-scale metabolic model of Staphylococcus aureus ST228 10497, version 2.01. It holds 6 reactions and 6 genes.

1. D-Fructose 1-Phosphate D-Glyceraldehyde-3-Phosphate-Lyase, EC 4.1.2.13
   D-Fructose 1-phosphate <-> Dihydroxyacetone phosphate + D-Glyceraldehyde  (cytosol)
   Genes: Staphylococcus_aureus_ST228_10497__.RAST.CDS.1968

2. Hexokinase (D-Mannose:ATP), EC 2.7.1.1, 2.7.1.7
   ATP + D-Mannose -> ADP + H+ + D-Mannose 6-phosphate  (cytosol)

3. Mannose-6-Phosphate Isomerase, EC 5.3.1.8
   D-Mannose 6-phosphate <-> D-Fructose 6-phosphate  (cytosol)
   Genes: Staphylococcus_aureus_ST228_10497__.RAST.CDS.2506 or Staphylococcus_aureus_ST228_10497__.RAST.CDS.1986

4. mannitol-1-phosphate 5-dehydrogenase, EC 1.1.1.17
   D-Mannitol 1-phosphate + NAD+ <-> D-Fructose 6-phosphate + H+ + NADH  (cytosol)
   Genes: Staphylococcus_aureus_ST228_10497__.RAST.CDS.2006

5. Phosphomannomutase, EC 5.4.2.8
   D-Mannose 1-phosphate <-> D-Mannose 6-phosphate  (cytosol)
   Genes: Staphylococcus_aureus_ST228_10497__.RAST.CDS.2340

6. Hexokinase (D-Fructose:ATP), EC 2.7.1.1, 2.7.1.4
   ATP + D-Fructose -> ADP + D-Fructose 6-phosphate + H+  (cytosol)
   Genes: Staphylococcus_aureus_ST228_10497__.RAST.CDS.1883